One subsystem of EMBL GEMs Lactobacillus vaccinostercus DSM 20634, a genome-scale metabolic model of Lactobacillus vaccinostercus DSM 20634: 13 reactions and 14 genes.
The model file names no subsystems; reactions are grouped by the subsystem or pathway that their identifiers have in BiGG, VMH, KEGG or MetaCyc, so a group may be only a fragment of its pathway.

reaction | equation | compartment | EC | gene rule | PMID
Aspartate kinase | L-Aspartate + ATP <=> 4-Phospho-L-aspartate + ADP | cytosol | 2.7.2.4 | WP_057780946.1 | -
Aspartate-semialdehyde dehydrogenase | L-Aspartate 4-semialdehyde + Nicotinamide adenine dinucleotide phosphate + Phosphate <=> 4-Phospho-L-aspartate + H+ + Nicotinamide adenine dinucleotide phosphate - reduced | cytosol | 1.2.1.11 | WP_083483768.1 | -
L-allo-threonine dehydrogenase | L-Allo-threonine + Nicotinamide adenine dinucleotide phosphate <=> L-2-Amino-3-oxobutanoate + H+ + Nicotinamide adenine dinucleotide phosphate - reduced | cytosol | 1.1.1.381 | WP_057778343.1 or WP_057778775.1 or WP_057779971.1 | -
Homoserine dehydrogenase (NADPH) | L-Homoserine + Nicotinamide adenine dinucleotide phosphate <=> L-Aspartate 4-semialdehyde + H+ + Nicotinamide adenine dinucleotide phosphate - reduced | cytosol | 1.1.1.3 | WP_057778871.1 | -
Dihydrodipicolinate synthase | L-Aspartate 4-semialdehyde + Pyruvate => 2,3-Dihydrodipicolinate + H+ + 2 H2O | cytosol | - | WP_057777497.1 | -
Dihydrodipicolinate reductase (NADPH) | 2,3-Dihydrodipicolinate + H+ + Nicotinamide adenine dinucleotide phosphate - reduced => Nicotinamide adenine dinucleotide phosphate + 2,3,4,5-Tetrahydrodipicolinate | cytosol | 1.3.1.26 | WP_057777211.1 | -
Tetrahydrodipicolinate succinylase | H2O + Succinyl-CoA + 2,3,4,5-Tetrahydrodipicolinate => Coenzyme A + N-Succinyl-2-L-amino-6-oxoheptanedioate | cytosol | 2.3.1.117 | - | -
Succinyldiaminopimelate transaminase | 2-Oxoglutarate + N-Succinyl-LL-2,6-diaminoheptanedioate <=> L-Glutamate + N-Succinyl-2-L-amino-6-oxoheptanedioate | cytosol | 2.6.1.17 | - | -
Homoserine kinase | ATP + L-Homoserine => ADP + H+ + O-Phospho-L-homoserine | cytosol | 2.7.1.39 | WP_057778873.1 | -
Threonine synthase | H2O + O-Phospho-L-homoserine => Phosphate + L-Threonine | cytosol | 4.2.3.1 | WP_057778869.1 | -
Succinyl-diaminopimelate desuccinylase | H2O + N-Succinyl-LL-2,6-diaminoheptanedioate => LL-2,6-Diaminoheptanedioate + Succinate | cytosol | 3.5.1.18 | WP_057779538.1 or WP_057781201.1 | -
Diaminopimelate epimerase | LL-2,6-Diaminoheptanedioate <=> Meso-2,6-Diaminoheptanedioate | cytosol | 5.1.1.7 | WP_057777423.1 | -
Diaminopimelate decarboxylase | Meso-2,6-Diaminoheptanedioate + H+ => CO2 + L-Lysine | cytosol | 4.1.1.20 | WP_057777288.1 | -

Subsystem: Threonine and Lysine Metabolism